methylglyoxal degradation VI in an organism or community that the file does not name
Subsystem of filtered-Reactions.tbl (DriesClose/Validation-PaRMMoSaHN), a genome-scale metabolic model of an organism or community that the file does not name. It holds 7 reactions and 11 genes.

1. 1,2-Ethanediol:NAD+ oxidoreductase, EC 1.1.1.77
   NAD + 1,2-Ethanediol <=> H+ + NADH + Glycolaldehyde  (cytosol)
   Genes: EGBHEG_00960 or EGBHEG_12345 or EGBHEG_22150 or EGBHEG_23635

2. Propane-1,2-diol:NAD+ oxidoreductase, EC 1.1.1.77
   NAD + 1,2-Propanediol <=> H+ + NADH + L-Lactaldehyde  (cytosol)
   Genes: EGBHEG_00960 or EGBHEG_12345 or EGBHEG_22150 or EGBHEG_23635

3. (S)-Propane-1,2-diol:NAD+ oxidoreductase, EC 1.1.1.77
   NAD + (2S)-propane-1,2-diol <=> H+ + NADH + L-Lactaldehyde  (cytosol)
   Genes: EGBHEG_00960 or EGBHEG_12345 or EGBHEG_22150 or EGBHEG_23635

4. (R)-Propane-1,2-diol:NAD+ oxidoreductase, EC 1.1.1.77
   NAD + (R)-1,2-Propanediol <=> H+ + NADH + D-Lactaldehyde  (cytosol)
   Genes: EGBHEG_00960 or EGBHEG_12345 or EGBHEG_22150 or EGBHEG_23635

5. (R)-Lactaldehyde:NAD+ 2-oxidoreductase, EC 1.2.1.47
   H2O + NAD + D-Lactaldehyde => 2 H+ + NADH + D-Lactate  (cytosol)
   Genes: EGBHEG_04120 or EGBHEG_26430 or EGBHEG_26450

6. (R)-Lactate:ferricytochrome-c 2-oxidoreductase, EC 1.1.2.4
   2 Cytochrome c3+ + D-Lactate => 2 H+ + Pyruvate + 2 Cytochrome c2+  (cytosol)
   Genes: EGBHEG_05730 or EGBHEG_23600

7. (R)-Lactaldehyde:NAD+ oxidoreductase, EC 1.1.1.21, 1.1.1.139
   NAD + D-Lactaldehyde <=> H+ + NADH + 2-Oxopropanal  (cytosol)
   Genes: EGBHEG_13255 or EGBHEG_14870

Genes: EGBHEG_05730, EGBHEG_23600, EGBHEG_04120, EGBHEG_26430, EGBHEG_26450, EGBHEG_00960, EGBHEG_12345, EGBHEG_22150, EGBHEG_23635, EGBHEG_13255, EGBHEG_14870